AGORA2 Streptococcus agalactiae BSU252: Bile acid metabolism
Organism: Streptococcus agalactiae BSU252
4 reactions and 6 genes.

1. 7alpha,12alpha-dihydroxy-3-oxochol-4-enoate hydro-lyase (DHOCEHL)
   7alpha,12alpha-Dihydroxy-3-oxochol-4-enoate <=> H2O + 12alpha-Hydroxy-3-oxochola-4,6-dienoate  (cytosol)
   Genes: WP_000022830.1

2. Glycodeoxycholate hydrolysis by bile salt hydrolase (EC 3.5.1.24) (GDCABSHe)
   Glycodeoxycholic Acid + H2O => deoxycholic acid + Glycine + H+  (extracellular space)
   Genes: QOR44_RS00735 [WP_001231504.1] or WP_000842267.1 or WP_001254339.1 or SAG0092_RS113800

3. rxn03289 (HC01459OR)
   3alpha,7alpha,12alpha,24-Tetrahydroxy-5beta-cholestanoyl-CoA + NAD+ <=> 3alpha,7alpha,12alpha-trihydroxy-24-oxo-5beta-cholestan-26-oyl-CoA(4-) + H+ + NADH  (cytosol)
   Genes: SAG0092_RS115780

4. Taurodeoxycholate hydrolysis by bile salt hydrolase (EC 3.5.1.24) (TDCABSHe)
   H2O + Taurodeoxycholic acid => deoxycholic acid + Taurine  (extracellular space)
   Genes: SAG0092_RS113800 or WP_001254339.1 or QOR44_RS00735 [WP_001231504.1] or WP_000842267.1

Genes: WP_000022830.1, QOR44_RS00735, WP_000842267.1, WP_001254339.1, SAG0092_RS113800, SAG0092_RS115780